One subsystem of Skeletal Muscle ['T1(81461)'] (ACabbia/tissueModels-distance), a genome-scale metabolic model of an organism or community that the file does not name: 14 reactions and 36 genes.
The model file names no subsystems; reactions are grouped by the subsystem or pathway that their identifiers have in BiGG, VMH, KEGG or MetaCyc, so a group may be only a fragment of its pathway.

1. acetate-CoA ligase (AMP-forming), EC 6.2.1.17
   ATP(4-) + coenzyme A(4-) + propionate -> AMP(2-) + propionyl-CoA(4-) + diphosphate(3-)  (mitochondrion)
   Genes: HGNC:16091 or HGNC:24723

2. acetyl-CoA synthetase, EC 6.2.1.1
   acetate + ATP(4-) + coenzyme A(4-) -> acetyl-CoA(4-) + AMP(2-) + diphosphate(3-)  (cytoplasm)
   Genes: HGNC:15814 or HGNC:21298

3. acetyl-CoA synthetase, EC 6.2.1.1
   acetate + ATP(4-) + coenzyme A(4-) -> acetyl-CoA(4-) + AMP(2-) + diphosphate(3-)  (mitochondrion)
   Genes: HGNC:16091

4. acetol monooxygenase
   hydroxyacetone + H+ + NADPH(4-) + dioxygen -> 2 H2O + methylglyoxal + NADP(3-)  (cytoplasm)
   Genes: HGNC:2631

5. alcohol dehydrogenase (L-lactaldehyde), EC 1.1.1.21, 1.1.1.6, 1.1.1.78
   (S)-lactaldehyde + NAD(1-) -> H+ + methylglyoxal + NADH(2-)  (cytoplasm)
   Genes: HGNC:16354 or (HGNC:249 and HGNC:250) or (HGNC:249 and HGNC:251) or HGNC:249 or (HGNC:250 and HGNC:251) or HGNC:250 or HGNC:251 or HGNC:252 or HGNC:253 or HGNC:255 or HGNC:256 or HGNC:28697

6. D-Lactaldehyde:NAD+ oxidoreductase (glutathione-formylating)
   glutathionate(1-) + (R)-lactaldehyde + NAD(1-) <-> H+ + (R)-S-lactoylglutathionate(1-) + NADH(2-)  (cytoplasm)
   Genes: HGNC:253

7. aldose reductase (acetol)
   hydroxyacetone + H+ + NADPH(4-) -> (S)-propane-1,2-diol + NADP(3-)  (cytoplasm)
   Genes: HGNC:380 or HGNC:381 or HGNC:389

8. glycine-cleavage complex (lipoamide), mitochondrial, EC 1.8.1, 1.8.1.4
   dihydrolipoamide + NAD(1-) <-> H+ + lipoamide + NADH(2-)  (mitochondrion)
   Genes: HGNC:2898 and HGNC:4208 and HGNC:4313 and HGNC:473

9. L-lactate dehydrogenase, EC 1.1.1.27
   (S)-lactate + NAD(1-) <-> H+ + NADH(2-) + pyruvate  (mitochondrion)
   Genes: HGNC:19708 or HGNC:6535 or HGNC:6541

10. pyruvate carboxylase, EC 6.4.1.1
   ATP(4-) + hydrogencarbonate + pyruvate -> ADP(3-) + H+ + oxaloacetate(2-) + phosphate  (mitochondrion)
   Genes: HGNC:8636

11. lactaldehyde dehydrogenase, EC 1.2.1.23, 1.2.1.3
   H2O + (R)-lactaldehyde + NAD(1-) -> 2 H+ + (R)-lactate + NADH(2-)  (cytoplasm)
   Genes: HGNC:15472 or HGNC:402 or HGNC:403 or HGNC:405 or HGNC:409 or HGNC:410 or HGNC:411 or HGNC:412 or HGNC:877

12. malic enzyme (NAD), mitochondrial, EC 1.1.1.38, 1.1.1.39
   (S)-malate(2-) + NAD(1-) -> CO2 + NADH(2-) + pyruvate  (mitochondrion)
   Genes: HGNC:6984

13. malic enzyme (NADP), mitochondrial, EC 1.1.1.40
   (S)-malate(2-) + NADP(3-) -> CO2 + NADPH(4-) + pyruvate  (mitochondrion)
   Genes: HGNC:6984 or HGNC:6985

14. methyglyoxylate synthase 2 (from g3p)
   glyceraldehyde 3-phosphate(2-) -> methylglyoxal + phosphate  (cytoplasm)

Subsystem: Pyruvate metabolism